DBVPG1788 (cdanielmachado/yeast_36_strains): Purine and Pyrimidine Biosynthesis
Organism: Saccharomyces cerevisiae S288C
29 reactions and 31 genes.
The model file names no subsystems; reactions are grouped by the subsystem or pathway that their identifiers have in BiGG, VMH, KEGG or MetaCyc, so a group may be only a fragment of its pathway.

1. Aspartate carbamoyltransferase, EC 2.1.3.2
   L-Aspartate + Carbamoyl phosphate => N-Carbamoyl-L-aspartate + H+ + Phosphate  (cytosol)
   Genes: URA2

2. Dihydroorotase, EC 3.5.2.3
   (S)-Dihydroorotate + H2O <=> N-Carbamoyl-L-aspartate + H+  (cytosol)
   Genes: URA4 or URA2

3. ATP adenylyltransferase, EC 2.7.7.53
   ADP + ATP + H+ => P1,P4-Bis(5'-adenosyl) tetraphosphate + Phosphate  (cytosol)
   Genes: APA2

4. ATP adenylyltransferase
   ADP + GTP + H+ => P1 5 adenosyl P4 5 guanosyl tetraphosphate + Phosphate  (cytosol)
   Genes: APA1

5. ATP adenylyltransferase, EC 2.7.7.53
   GDP + GTP + H+ => P1,P4-Bis(5'-guanosyl) tetraphosphate + Phosphate  (cytosol)
   Genes: APA1

6. CTP synthase (glutamine), EC 6.3.4.2
   ATP + L-Glutamine + H2O + UTP => ADP + CTP + L-Glutamate + 2 H+ + Phosphate  (cytosol)
   Genes: URA7 or URA8

7. Dihydoorotic acid  ubiquinone 6   irreversible, EC 1.3.3.1
   (S)-Dihydroorotate [cytosol] + Ubiquinone 6 [mitochondria] => Orotate [cytosol] + Ubiquinol 6 [mitochondria]
   Genes: URA1

8. Orotate phosphoribosyltransferase, EC 2.4.2.10
   Orotidine 5'-phosphate + Diphosphate <=> Orotate + 5-Phospho-alpha-D-ribose 1-diphosphate  (cytosol)
   Genes: URA5 or URA10

9. Glutamine phosphoribosyldiphosphate amidotransferase, EC 2.4.2.14
   L-Glutamine + H2O + 5-Phospho-alpha-D-ribose 1-diphosphate => L-Glutamate + Diphosphate + 5-Phospho-beta-D-ribosylamine  (cytosol)
   Genes: ADE4

10. Phosphoribosylglycinamide synthase, EC 6.3.4.13
   ATP + Glycine + 5-Phospho-beta-D-ribosylamine <=> ADP + N1-(5-Phospho-D-ribosyl)glycinamide + H+ + Phosphate  (cytosol)
   Genes: ADE57

11. Phosphoribosylglycinamide formyltransferase, EC 2.1.2.2
   10-Formyltetrahydrofolate + N1-(5-Phospho-D-ribosyl)glycinamide => N2-Formyl-N1-(5-phospho-D-ribosyl)glycinamide + H+ + 5,6,7,8-Tetrahydrofolate  (cytosol)
   Genes: ADE8

12. Phosphoribosylformylglycinamidine synthase, EC 6.3.5.3
   ATP + N2-Formyl-N1-(5-phospho-D-ribosyl)glycinamide + L-Glutamine + H2O => ADP + 2-(Formamido)-N1-(5-phospho-D-ribosyl)acetamidine + L-Glutamate + H+ + Phosphate  (cytosol)
   Genes: ADE6

13. Phosphoribosylaminoimidazole synthase, EC 6.3.3.1
   ATP + 2-(Formamido)-N1-(5-phospho-D-ribosyl)acetamidine => ADP + 5-amino-1-(5-phospho-D-ribosyl)imidazole + 2 H+ + Phosphate  (cytosol)
   Genes: ADE57

14. Phosphoribosylaminoimidazolecarboxamide formyltransferase, EC 2.1.2.3
   10-Formyltetrahydrofolate + 5-Amino-1-(5-Phospho-D-ribosyl)imidazole-4-carboxamide <=> 5-Formamido-1-(5-phospho-D-ribosyl)imidazole-4-carboxamide + 5,6,7,8-Tetrahydrofolate  (cytosol)
   Genes: ADE16 or ADE17

15. IMP cyclohydrolase, EC 2.1.2.3, 3.5.4.10
   H2O + IMP <=> 5-Formamido-1-(5-phospho-D-ribosyl)imidazole-4-carboxamide  (cytosol)
   Genes: ADE16 or ADE17

16. Dihydoorotic acid dehydrogenase  irreversible, EC 1.3.99.11
   (S)-Dihydroorotate + O2 => Hydrogen peroxide + Orotate  (cytosol)
   Genes: URA1

17. Orotidine-5'-phosphate decarboxylase, EC 4.1.1.23
   H+ + Orotidine 5'-phosphate => CO2 + UMP  (cytosol)
   Genes: URA3

18. 3  5  cyclic nucleotide phosphodiesterase, EC 3.1.4.17
   3 5 Cyclic dAMP + H2O => DAMP + H+  (cytosol)
   Genes: PDE2

19. 3  5  cyclic nucleotide phosphodiesterase
   3 5 Cyclic IMP + H2O => H+ + IMP  (cytosol)
   Genes: PDE2

20. Adenylosuccinate synthase, EC 6.3.4.4
   L-Aspartate + GTP + IMP => N6-(1,2-Dicarboxyethyl)-AMP + GDP + 2 H+ + Phosphate  (cytosol)
   Genes: ADE12

21. Adenylsuccinate lyase, EC 4.3.2.2
   N6-(1,2-Dicarboxyethyl)-AMP <=> AMP + Fumarate  (cytosol)
   Genes: ADE13

22. Adenylosuccinate lyase, EC 4.3.2.2
   (S)-2-[5-Amino-1-(5-phospho-D-ribosyl)imidazole-4-carboxamido]succinate <=> 5-Amino-1-(5-Phospho-D-ribosyl)imidazole-4-carboxamide + Fumarate  (cytosol)
   Genes: ADE13

23. Fumarate dependent DHORD, EC 1.3.98.1
   (S)-Dihydroorotate + Fumarate => Orotate + Succinate  (cytosol)
   Genes: URA1

24. IMP dehydrogenase, EC 1.1.1.205
   H2O + IMP + Nicotinamide adenine dinucleotide => H+ + Nicotinamide adenine dinucleotide - reduced + Xanthosine 5'-phosphate  (cytosol)
   Genes: IMD4 or IMD3 or IMD2 or YAR075W or YAR073W

25. GMP synthase, EC 6.3.5.2
   ATP + L-Glutamine + H2O + Xanthosine 5'-phosphate => AMP + L-Glutamate + GMP + 2 H+ + Diphosphate  (cytosol)
   Genes: GUA1

26. Guanylate kinase  GMPdATP, EC 2.7.4.8
   DATP + GMP <=> DADP + GDP  (cytosol)
   Genes: GUK1

27. 3  5  cyclic nucleotide phosphodiesterase
   3 5 Cyclic CMP + H2O => CMP + H+  (cytosol)
   Genes: PDE2

28. Phosphoribosylaminoimidazolesuccinocarboxamide synthase, EC 6.3.2.6
   5-amino-1-(5-phospho-D-ribosyl)imidazole-4-carboxylate + L-Aspartate + ATP <=> (S)-2-[5-Amino-1-(5-phospho-D-ribosyl)imidazole-4-carboxamido]succinate + ADP + H+ + Phosphate  (cytosol)
   Genes: ADE1

29. YUMP synthetase
   Alpha-D-Ribose 5-phosphate + Uracil <=> H2O + Pseudouridine 5 phosphate  (cytosol)
   Genes: PUS2 or DEG1 or PUS1 or PUS4

Genes: ADE13, ADE12, ADE16, ADE17, URA2, APA2, APA1, URA7, URA8, URA1, URA4, ADE8, GUK1, ADE4, GUA1, IMD4, IMD3, IMD2, YAR075W, YAR073W, URA3, URA5, URA10, PDE2, ADE57, ADE1, ADE6, PUS2, DEG1, PUS1, PUS4